Methylglyoxal metabolism in an organism or community that the file does not name
Subsystem of tarmodel_spmobe4 (hongzhonglu/AlphaGEM), a genome-scale metabolic model of an organism or community that the file does not name. It holds 6 reactions and 14 genes.

reaction | equation | compartment | EC | gene rule | PMID
r_4175: Putative aryl-alcohol dehydrogenase AAD3 (EC 1.1.1.-) | NAD + 3-chlorobenzyl alcohol ⇌ H+ + NADH + 3-chlorobenzaldehyde | cytosol | 1.1.1.- | Q10494 or O94315 or Q09923 or O94521 or O14295 or O14088 or O13848 or G2TRN6 or O59826 or O42888 or Q9P7U2 or Q9C1X5 or Q9USV2 or O14125 | -
r_4176: Putative aryl-alcohol dehydrogenase AAD3 (EC 1.1.1.-) | NAD + 3-hydroxybenzyl alcohol ⇌ H+ + NADH + 3-hydroxybenzaldehyde | cytosol | 1.1.1.- | Q10494 or O94315 or Q09923 or O94521 or O14295 or O14088 or O13848 or G2TRN6 or O59826 or O42888 or Q9P7U2 or Q9C1X5 or Q9USV2 or O14125 | -
r_4177: Putative aryl-alcohol dehydrogenase AAD3 (EC 1.1.1.-) | NAD + 3-methylbenzyl alcohol ⇌ H+ + NADH + 3-methylbenzaldehyde | cytosol | 1.1.1.- | Q10494 or O94315 or Q09923 or O94521 or O14295 or O14088 or O13848 or G2TRN6 or O59826 or O42888 or Q9P7U2 or Q9C1X5 or Q9USV2 or O14125 | -
r_4178: Putative aryl-alcohol dehydrogenase AAD3 (EC 1.1.1.-) | NAD + 4-isopropylbenzyl alcohol ⇌ H+ + NADH + p-cumic aldehyde | cytosol | 1.1.1.- | Q10494 or O94315 or Q09923 or O94521 or O14295 or O14088 or O13848 or G2TRN6 or O59826 or O42888 or Q9P7U2 or Q9C1X5 or Q9USV2 or O14125 | -
r_4179: Putative aryl-alcohol dehydrogenase AAD3 (EC 1.1.1.-) | NAD + 4-methylbenzyl alcohol ⇌ H+ + NADH + 4-methylbenzaldehyde | cytosol | 1.1.1.- | Q10494 or O94315 or Q09923 or O94521 or O14295 or O14088 or O13848 or G2TRN6 or O59826 or O42888 or Q9P7U2 or Q9C1X5 or Q9USV2 or O14125 | -
r_4180: Benzyl alcohol:NAD+ oxidoreductase | NAD + benzyl alcohol ⇌ H+ + NADH + benzaldehyde | cytosol | 1.1.1.- | Q10494 or O94315 or Q09923 or O94521 or O14295 or O14088 or O13848 or G2TRN6 or O59826 or O42888 or Q9P7U2 or Q9C1X5 or Q9USV2 or O14125 | -

Genes: Q10494, O94315, Q09923, O94521, O14295, O14088, O13848, G2TRN6, O59826, O42888, Q9P7U2, Q9C1X5, Q9USV2, O14125